Biosynthesis of cofactors - Mycobacterium sp. VKM Ac-1817D (part 1 of 2)
KEGG pathway myv01240
Organism: Mycobacterium sp. VKM Ac-1817D (Prokaryotes > Bacteria > Actinomycetota > Mycobacterium)
Projected from a reference pathway through KEGG orthologs, so not all of it need apply to this organism.
Class: Pathway map

Cobalamin biosynthesis, cobyrinate a,c-diamide => cobalamin (module M00122, complete in this genome)
(1) Cob(II)yrinate a,c diamide => Adenosyl cobyrinate a,c diamide. 2 ATP + 2 Cob(II)yrinate a,c diamide + [Reduced NADPH---hemoprotein reductase] <=> 2 Triphosphate + 2 Adenosyl cobyrinate a,c diamide + [Oxidized NADPH---hemoprotein reductase] (R12184, EC 2.5.1.17). Catalysed by cob(I)alamin adenosyltransferase: G155_21275; cob(I)alamin adenosyltransferase: G155_12290.
(2) Adenosyl cobyrinate a,c diamide => Adenosyl cobyrinate hexaamide. Adenosyl cobyrinate a,c diamide + 4 L-Glutamine + 4 ATP + 4 H2O <=> Adenosyl cobyrinate hexaamide + 4 L-Glutamate + 4 Orthophosphate + 4 ADP (R05225, EC 6.3.5.10). Catalysed by adenosylcobyric acid synthase: G155_12190.
(3) Adenosyl cobyrinate hexaamide => Adenosyl cobinamide. ATP + Adenosyl cobyrinate hexaamide + (R)-1-Aminopropan-2-ol <=> ADP + Orthophosphate + Adenosyl cobinamide (R07302, EC 6.3.1.10). Catalysed by adenosylcobinamide-phosphate synthase: G155_18500.
(4) Adenosyl cobinamide => Adenosyl cobinamide phosphate. Adenosyl cobinamide + ATP <=> Adenosyl cobinamide phosphate + ADP (R05221, EC 2.7.1.156). Catalysed by adenosylcobinamide kinase / adenosylcobinamide-phosphate guanylyltransferase: G155_18280. Alternatively: Adenosyl cobinamide + GTP <=> Adenosyl cobinamide phosphate + GDP (R06558, EC 2.7.1.156). Catalysed by adenosylcobinamide kinase / adenosylcobinamide-phosphate guanylyltransferase: G155_18280.
* Alternative to steps 3-4: Adenosyl cobyrinate hexaamide => Adenosyl cobinamide phosphate. Adenosyl cobyrinate hexaamide + D-1-Aminopropan-2-ol O-phosphate + ATP <=> Adenosyl cobinamide phosphate + ADP + Orthophosphate (R06529, EC 6.3.1.10). Catalysed by adenosylcobinamide-phosphate synthase: G155_18500.
(5) Adenosyl cobinamide phosphate => Adenosine-GDP-cobinamide. Adenosyl cobinamide phosphate + GTP <=> Adenosine-GDP-cobinamide + Diphosphate (R05222, EC 2.7.7.62). Catalysed by adenosylcobinamide kinase / adenosylcobinamide-phosphate guanylyltransferase: G155_18280.
(6) New starting compound: Dimethylbenzimidazole => N1-(5-Phospho-alpha-D-ribosyl)-5,6-dimethylbenzimidazole. Nicotinate D-ribonucleotide + Dimethylbenzimidazole <=> Nicotinate + N1-(5-Phospho-alpha-D-ribosyl)-5,6-dimethylbenzimidazole + H+ (R04148, EC 2.4.2.21). Catalysed by nicotinate-nucleotide--dimethylbenzimidazole phosphoribosyltransferase: G155_18285.
(7) N1-(5-Phospho-alpha-D-ribosyl)-5,6-dimethylbenzimidazole => alpha-Ribazole. N1-(5-Phospho-alpha-D-ribosyl)-5,6-dimethylbenzimidazole + H2O <=> alpha-Ribazole + Orthophosphate (R04594, EC 3.1.3.73). Catalysed by ribonuclease H / adenosylcobalamin/alpha-ribazole phosphatase: G155_18465.
(8) Adenosine-GDP-cobinamide + alpha-Ribazole => Cobamide coenzyme. Cobamide coenzyme + GMP <=> Adenosine-GDP-cobinamide + alpha-Ribazole (R05223, EC 2.7.8.26). Catalysed by adenosylcobinamide-GDP ribazoletransferase: G155_18290.

Heme biosynthesis, bacteria, glutamyl-tRNA => coproporphyrin III => heme (module M00926, complete in this genome)
(1) L-Glutamyl-tRNA(Glu) => (S)-4-Amino-5-oxopentanoate. L-Glutamyl-tRNA(Glu) + NADPH + H+ <=> (S)-4-Amino-5-oxopentanoate + tRNA(Glu) + NADP+ (R04109, EC 1.2.1.70). Catalysed by glutamyl-tRNA reductase: G155_25660.
(2) (S)-4-Amino-5-oxopentanoate => 5-Aminolevulinate. 5-Aminolevulinate <=> (S)-4-Amino-5-oxopentanoate (R02272, EC 5.4.3.8). Catalysed by glutamate-1-semialdehyde 2,1-aminomutase: G155_02675, G155_25570.
(3) 5-Aminolevulinate => Porphobilinogen. 2 5-Aminolevulinate <=> Porphobilinogen + 2 H2O (R00036, EC 4.2.1.24). Catalysed by porphobilinogen synthase: G155_25645.
(4) Porphobilinogen => Hydroxymethylbilane. 4 Porphobilinogen + H2O <=> Hydroxymethylbilane + 4 Ammonia (R00084, EC 2.5.1.61). Catalysed by hydroxymethylbilane synthase: G155_25655.
(5) Hydroxymethylbilane => Uroporphyrinogen III. Hydroxymethylbilane <=> Uroporphyrinogen III + H2O (R03165, EC 4.2.1.75). Catalysed by uroporphyrinogen-III synthase: G155_01695; uroporphyrinogen III methyltransferase / synthase: G155_25650.
(6) Uroporphyrinogen III => Coproporphyrinogen III. Uroporphyrinogen III <=> Coproporphyrinogen III + 4 CO2 (R03197, EC 4.1.1.37). Catalysed by uroporphyrinogen decarboxylase: G155_13090.
(7) Coproporphyrinogen III => Coproporphyrin III. Coproporphyrinogen III + 3 Oxygen <=> Coproporphyrin III + 3 Hydrogen peroxide (R04178, EC 1.3.3.15). Catalysed by protoporphyrinogen/coproporphyrinogen III oxidase: G155_13095.
(8) Coproporphyrin III => Fe-coproporphyrin III. Fe-coproporphyrin III + 2 H+ <=> Coproporphyrin III + Fe2+ (R11329, EC 4.99.1.9). Catalysed by protoporphyrin/coproporphyrin ferrochelatase: G155_14300.
(9) Fe-coproporphyrin III => Heme. Fe-coproporphyrin III + 2 Hydrogen peroxide <=> Heme + 2 CO2 + 4 H2O (R11522, EC 1.3.98.5). Catalysed by hydrogen peroxide-dependent heme synthase: G155_13100.

Siroheme biosynthesis, glutamyl-tRNA => siroheme (module M00846, complete in this genome)
(1) L-Glutamyl-tRNA(Glu) => (S)-4-Amino-5-oxopentanoate. Reaction R04109 (G155_25660), as in step 1 of module M00926.
(2) (S)-4-Amino-5-oxopentanoate => 5-Aminolevulinate. Reaction R02272 (G155_02675, G155_25570), as in step 2 of module M00926.
(3) 5-Aminolevulinate => Porphobilinogen. Reaction R00036 (G155_25645), as in step 3 of module M00926.
(4) Porphobilinogen => Hydroxymethylbilane. Reaction R00084 (G155_25655), as in step 4 of module M00926.
(5) Hydroxymethylbilane => Uroporphyrinogen III. Reaction R03165 (G155_01695, G155_25650), as in step 5 of module M00926.
(6) Uroporphyrinogen III => Precorrin 2. 2 S-Adenosyl-L-methionine + Uroporphyrinogen III <=> 2 S-Adenosyl-L-homocysteine + Precorrin 2 (R03194, EC 2.1.1.107). Catalysed by uroporphyrin-III C-methyltransferase / precorrin-2 dehydrogenase / sirohydrochlorin ferrochelatase: G155_12300; uroporphyrinogen III methyltransferase / synthase: G155_25650.
(7) Precorrin 2 => Sirohydrochlorin. Precorrin 2 + NAD+ <=> Sirohydrochlorin + NADH + H+ (R03947, EC 1.3.1.76). Catalysed by uroporphyrin-III C-methyltransferase / precorrin-2 dehydrogenase / sirohydrochlorin ferrochelatase: G155_12300.
(8) Sirohydrochlorin => Siroheme. Siroheme + 2 H+ <=> Fe2+ + Sirohydrochlorin (R02864, EC 4.99.1.4). Catalysed by uroporphyrin-III C-methyltransferase / precorrin-2 dehydrogenase / sirohydrochlorin ferrochelatase: G155_12300.

Tetrahydrofolate biosynthesis, GTP => THF (module M00126, complete in this genome)
(1) GTP => Formamidopyrimidine nucleoside triphosphate. GTP + H2O <=> Formamidopyrimidine nucleoside triphosphate (R00428, EC 3.5.4.16). Catalysed by GTP cyclohydrolase IA: G155_26915.
(2) Formamidopyrimidine nucleoside triphosphate => 2,5-Diaminopyrimidine nucleoside triphosphate. Formamidopyrimidine nucleoside triphosphate + H2O <=> 2,5-Diaminopyrimidine nucleoside triphosphate + Formate (R05046, EC 3.5.4.16). Catalysed by GTP cyclohydrolase IA: G155_26915.
(3) 2,5-Diaminopyrimidine nucleoside triphosphate <=> 2,5-Diamino-6-(5'-triphosphoryl-3',4'-trihydroxy-2'-oxopentyl)-amino-4-oxopyrimidine (R05048, EC 3.5.4.16). Catalysed by GTP cyclohydrolase IA: G155_26915.
(4) 2,5-Diamino-6-(5'-triphosphoryl-3',4'-trihydroxy-2'-oxopentyl)-amino-4-oxopyrimidine => 7,8-Dihydroneopterin 3'-triphosphate. 7,8-Dihydroneopterin 3'-triphosphate + H2O <=> 2,5-Diamino-6-(5'-triphosphoryl-3',4'-trihydroxy-2'-oxopentyl)-amino-4-oxopyrimidine (R04639, EC 3.5.4.16). Catalysed by GTP cyclohydrolase IA: G155_26915.
(5) 7,8-Dihydroneopterin 3'-triphosphate => Dihydroneopterin phosphate. Reaction R04638. No gene is listed for this step.
(6) Dihydroneopterin phosphate => 7,8-Dihydroneopterin. Reaction R04621. No gene is listed for this step.
* Alternative to steps 5-6: 7,8-Dihydroneopterin 3'-triphosphate => 7,8-Dihydroneopterin. 7,8-Dihydroneopterin 3'-triphosphate + 3 H2O <=> 7,8-Dihydroneopterin + 3 Orthophosphate (R04620, EC 3.1.3.1). Catalysed by alkaline phosphatase: G155_18885.
(7) 7,8-Dihydroneopterin => 6-(Hydroxymethyl)-7,8-dihydropterin. 7,8-Dihydroneopterin <=> Glycolaldehyde + 6-(Hydroxymethyl)-7,8-dihydropterin (R03504, EC 4.1.2.25). Catalysed by 7,8-dihydroneopterin aldolase/epimerase/oxygenase: G155_26905.
(8) 6-(Hydroxymethyl)-7,8-dihydropterin => 6-Hydroxymethyl-7,8-dihydropterin diphosphate. ATP + 6-(Hydroxymethyl)-7,8-dihydropterin <=> AMP + 6-Hydroxymethyl-7,8-dihydropterin diphosphate (R03503, EC 2.7.6.3). Catalysed by 2-amino-4-hydroxy-6-hydroxymethyldihydropteridine diphosphokinase: G155_26900.
(9) From the product of step 7: 6-(Hydroxymethyl)-7,8-dihydropterin => Dihydropteroate. 6-(Hydroxymethyl)-7,8-dihydropterin + 4-Aminobenzoate <=> Dihydropteroate + H2O (R03066, EC 2.5.1.15). Catalysed by dihydropteroate synthase: G155_19995, G155_22090, G155_26910.
(10) From the product of step 8: 6-Hydroxymethyl-7,8-dihydropterin diphosphate => Dihydropteroate. 6-Hydroxymethyl-7,8-dihydropterin diphosphate + 4-Aminobenzoate <=> Diphosphate + Dihydropteroate (R03067, EC 2.5.1.15). Catalysed by dihydropteroate synthase: G155_19995, G155_22090, G155_26910.
(11) Dihydropteroate => Dihydrofolate. ATP + Dihydropteroate + L-Glutamate <=> ADP + Orthophosphate + Dihydrofolate (R02237, EC 6.3.2.12, 6.3.2.17). Catalysed by dihydrofolate synthase / folylpolyglutamate synthase: G155_19620.
(12) Dihydrofolate <=> Tetrahydrofolate. Tetrahydrofolate + NAD+ <=> Dihydrofolate + NADH + H+ (R00936, EC 1.5.1.3). Catalysed by dihydrofolate reductase: G155_12575. Alternatively: Tetrahydrofolate + NADP+ <=> Dihydrofolate + NADPH + H+ (R00939, EC 1.5.1.3). Catalysed by dihydrofolate reductase: G155_12575.

Pyrimidine ribonucleotide biosynthesis, UMP => UDP/UTP,CDP/CTP (module M00052, complete in this genome)
(1) UMP <=> UDP. ATP + UMP <=> ADP + UDP (R00158, EC 2.7.4.22). Catalysed by uridylate kinase: pyrH (G155_11965).
(2) UDP <=> UTP. ATP + UDP <=> ADP + UTP (R00156, EC 2.7.4.6). Catalysed by nucleoside-diphosphate kinase: G155_19610.
(3) UTP => CTP. ATP + UTP + Ammonia <=> ADP + Orthophosphate + CTP (R00571, EC 6.3.4.2). Catalysed by CTP synthase: G155_17035. Alternatively: ATP + UTP + L-Glutamine + H2O <=> ADP + Orthophosphate + CTP + L-Glutamate (R00573, EC 6.3.4.2). Catalysed by CTP synthase: G155_17035.
(4) CTP <=> CDP. ATP + CDP <=> ADP + CTP (R00570, EC 2.7.4.6). Catalysed by nucleoside-diphosphate kinase: G155_19610.

NAD biosynthesis, aspartate => quinolinate => NAD (module M00115, complete in this genome)
(1) L-Aspartate => Iminoaspartate. L-Aspartate + Oxygen <=> Iminoaspartate + Hydrogen peroxide (R00481, EC 1.4.3.16). Catalysed by L-aspartate oxidase: G155_14625.
(2) Iminoaspartate => Quinolinate. Quinolinate + 2 H2O + Orthophosphate <=> Iminoaspartate + Glycerone phosphate (R04292, EC 2.5.1.72). Catalysed by quinolinate synthase: G155_14620.
(3) Quinolinate => Nicotinate D-ribonucleotide. Nicotinate D-ribonucleotide + Diphosphate + CO2 <=> Quinolinate + 5-Phospho-alpha-D-ribose 1-diphosphate (R03348, EC 2.4.2.19). Catalysed by nicotinate-nucleotide pyrophosphorylase (carboxylating): G155_14630.
(4) Nicotinate D-ribonucleotide => Deamino-NAD+. ATP + Nicotinate D-ribonucleotide <=> Diphosphate + Deamino-NAD+ (R03005, EC 2.7.7.18). Catalysed by nicotinate-nucleotide adenylyltransferase: G155_19525.
(5) Deamino-NAD+ => NAD+. ATP + Deamino-NAD+ + L-Glutamine + H2O <=> AMP + Diphosphate + NAD+ + L-Glutamate (R00257, EC 6.3.5.1). Catalysed by NAD+ synthase (glutamine-hydrolysing): nadE (G155_19560).

Pantothenate biosynthesis, valine/L-aspartate => pantothenate (module M00119, complete in this genome)
(1) L-Valine <=> 3-Methyl-2-oxobutanoic acid. L-Valine + 2-Oxoglutarate <=> 3-Methyl-2-oxobutanoic acid + L-Glutamate (R01214, EC 2.6.1.42). Catalysed by branched-chain amino acid aminotransferase: G155_18295.
(2) 3-Methyl-2-oxobutanoic acid => 2-Dehydropantoate. 5,10-Methylenetetrahydrofolate + 3-Methyl-2-oxobutanoic acid + H2O <=> Tetrahydrofolate + 2-Dehydropantoate (R01226, EC 2.1.2.11). Catalysed by 3-methyl-2-oxobutanoate hydroxymethyltransferase: G155_18415.
(3) 2-Dehydropantoate => (R)-Pantoate. (R)-Pantoate + NADP+ <=> 2-Dehydropantoate + NADPH + H+ (R02472, EC 1.1.1.169). Catalysed by 2-dehydropantoate 2-reductase: G155_13620.
(4) New starting compound: L-Aspartate => beta-Alanine. L-Aspartate <=> beta-Alanine + CO2 (R00489, EC 4.1.1.11). Catalysed by aspartate 1-decarboxylase: G155_26875.
(5) (R)-Pantoate + beta-Alanine => Pantothenate. ATP + (R)-Pantoate + beta-Alanine <=> AMP + Diphosphate + Pantothenate (R02473, EC 6.3.2.1). Catalysed by pantoate--beta-alanine ligase: G155_26880.

Coenzyme A biosynthesis, pantothenate => CoA (module M00120, complete in this genome)
(1) Pantothenate => D-4'-Phosphopantothenate. ATP + Pantothenate <=> ADP + D-4'-Phosphopantothenate (R03018, EC 2.7.1.33). Catalysed by type I pantothenate kinase: G155_22860; type III pantothenate kinase: G155_26870.
(2) D-4'-Phosphopantothenate => (R)-4'-Phosphopantothenoyl-L-cysteine. CTP + D-4'-Phosphopantothenate + L-Cysteine <=> CMP + Diphosphate + (R)-4'-Phosphopantothenoyl-L-cysteine (R04231, EC 6.3.2.5). Catalysed by phosphopantothenoylcysteine decarboxylase / phosphopantothenate---cysteine ligase: G155_13910.
(3) (R)-4'-Phosphopantothenoyl-L-cysteine => Pantetheine 4'-phosphate. (R)-4'-Phosphopantothenoyl-L-cysteine <=> Pantetheine 4'-phosphate + CO2 (R03269, EC 4.1.1.36). Catalysed by phosphopantothenoylcysteine decarboxylase / phosphopantothenate---cysteine ligase: G155_13910.
(4) Pantetheine 4'-phosphate => Dephospho-CoA. ATP + Pantetheine 4'-phosphate <=> Diphosphate + Dephospho-CoA (R03035, EC 2.7.7.3). Catalysed by pantetheine-phosphate adenylyltransferase: G155_11605.
(5) Dephospho-CoA => CoA. ATP + Dephospho-CoA <=> ADP + CoA (R00130, EC 2.7.1.24). Catalysed by dephospho-CoA kinase: coaE (G155_17385).

Biotin biosynthesis, pimeloyl-ACP/CoA => biotin (module M00123, complete in this genome)
(1) Pimeloyl-[acyl-carrier protein] => 8-Amino-7-oxononanoate. Pimeloyl-[acyl-carrier protein] + L-Alanine <=> 8-Amino-7-oxononanoate + Acyl-carrier protein + CO2 (R10124, EC 2.3.1.47). Catalysed by 8-amino-7-oxononanoate synthase: G155_14560.
(2) New starting compound: Pimeloyl-CoA => 8-Amino-7-oxononanoate. Pimeloyl-CoA + L-Alanine <=> 8-Amino-7-oxononanoate + CoA + CO2 (R03210, EC 2.3.1.47). Catalysed by 8-amino-7-oxononanoate synthase: G155_14560.
(3) 8-Amino-7-oxononanoate => 7,8-Diaminononanoate. S-Adenosyl-L-methionine + 8-Amino-7-oxononanoate <=> S-Adenosyl-4-methylthio-2-oxobutanoate + 7,8-Diaminononanoate (R03231, EC 2.6.1.62). Catalysed by adenosylmethionine---8-amino-7-oxononanoate aminotransferase: G155_14555.
(4) 7,8-Diaminononanoate => Dethiobiotin. ATP + 7,8-Diaminononanoate + CO2 <=> ADP + Orthophosphate + Dethiobiotin (R03182, EC 6.3.3.3). Catalysed by dethiobiotin synthetase: G155_14565.
(5) Dethiobiotin => Biotin. Dethiobiotin + Sulfur donor + 2 S-Adenosyl-L-methionine + 2 e- + 2 H+ <=> Biotin + 2 L-Methionine + 2 5'-Deoxyadenosine (R01078, EC 2.8.1.6). Catalysed by biotin synthase: G155_14585.

Adenine ribonucleotide biosynthesis, IMP => ADP,ATP (module M00049, complete in this genome)
(1) IMP => N6-(1,2-Dicarboxyethyl)-AMP. GTP + IMP + L-Aspartate <=> GDP + Orthophosphate + N6-(1,2-Dicarboxyethyl)-AMP (R01135, EC 6.3.4.4). Catalysed by adenylosuccinate synthase: G155_03825.
(2) N6-(1,2-Dicarboxyethyl)-AMP => AMP. N6-(1,2-Dicarboxyethyl)-AMP <=> Fumarate + AMP (R01083, EC 4.3.2.2). Catalysed by adenylosuccinate lyase: G155_05215.
(3) AMP => ADP. ATP + AMP <=> 2 ADP (R00127, EC 2.7.4.3). Catalysed by adenylate kinase: G155_07415.
(4) ADP => ATP. ATP + NDP <=> ADP + Nucleoside triphosphate (R00331, EC 2.7.4.6). Catalysed by nucleoside-diphosphate kinase: G155_19610.

Lipoic acid biosynthesis, plants and bacteria, octanoyl-ACP => dihydrolipoyl-E2/H (module M00881, complete in this genome)
(1) Octanoyl-[acp] => [Lipoyl-carrier protein E2]-N6-octanoyl-L-lysine. Octanoyl-[acp] + Lipoyl-carrier protein E2 <=> [Lipoyl-carrier protein E2]-N6-octanoyl-L-lysine + Acyl-carrier protein (R12427, EC 2.3.1.181). Catalysed by lipoyl(octanoyl) transferase: G155_18345.
(2) [Lipoyl-carrier protein E2]-N6-octanoyl-L-lysine => Enzyme N6-(dihydrolipoyl)lysine. [Lipoyl-carrier protein E2]-N6-octanoyl-L-lysine + [Fe-S] cluster scaffold protein carrying a [4Fe-4S]2+ cluster + 2 S-Adenosyl-L-methionine + 2 Reduced [2Fe-2S] ferredoxin + 8 H+ <=> Enzyme N6-(dihydrolipoyl)lysine + [Fe-S] cluster scaffold protein + 2 Hydrogen sulfide + 4 Fe2+ + 2 L-Methionine + 2 5'-Deoxyadenosine + 2 Oxidized [2Fe-2S] ferredoxin (R12423, EC 2.8.1.8). Catalysed by lipoyl synthase: G155_18350.
(3) From the substrate of step 1: Octanoyl-[acp] => [Glycine cleavage system H]-N6-octanoyl-L-lysine. Octanoyl-[acp] + Glycine cleavage system H <=> [Glycine cleavage system H]-N6-octanoyl-L-lysine + Acyl-carrier protein (R12428, EC 2.3.1.181). Catalysed by lipoyl(octanoyl) transferase: G155_18345.
(4) [Glycine cleavage system H]-N6-octanoyl-L-lysine => Dihydrolipoylprotein. [Glycine cleavage system H]-N6-octanoyl-L-lysine + [Fe-S] cluster scaffold protein carrying a [4Fe-4S]2+ cluster + 2 S-Adenosyl-L-methionine + 2 Reduced [2Fe-2S] ferredoxin + 8 H+ <=> Dihydrolipoylprotein + [Fe-S] cluster scaffold protein + 2 Hydrogen sulfide + 4 Fe2+ + 2 L-Methionine + 2 5'-Deoxyadenosine + 2 Oxidized [2Fe-2S] ferredoxin (R12424, EC 2.8.1.8). Catalysed by lipoyl synthase: G155_18350.

Cobalamin biosynthesis, aerobic, uroporphyrinogen III => precorrin 2 => cobyrinate a,c-diamide (module M00925, partly present)
(1) Uroporphyrinogen III => Precorrin 2. Reaction R03194 (G155_12300, G155_25650), as in step 6 of module M00846.
(2) Precorrin 2 => Precorrin 3A. S-Adenosyl-L-methionine + Precorrin 2 <=> S-Adenosyl-L-homocysteine + Precorrin 3A + H+ (R03948, EC 2.1.1.130). Catalysed by precorrin-2 C20-methyltransferase / precorrin-3B C17-methyltransferase: G155_17540.
(3) Precorrin 3A => Precorrin 3B. Precorrin 3A + Oxygen + NADH + H+ <=> Precorrin 3B + NAD+ + H2O (R05217, EC 1.14.13.83). Catalysed by precorrin-3B synthase: G155_17530.
(4) Precorrin 3B => Precorrin 4. S-Adenosyl-L-methionine + Precorrin 3B <=> S-Adenosyl-L-homocysteine + Precorrin 4 (R05180, EC 2.1.1.131). Catalysed by precorrin-2 C20-methyltransferase / precorrin-3B C17-methyltransferase: G155_17540.
(5) Precorrin 4 => Precorrin 5. S-Adenosyl-L-methionine + Precorrin 4 <=> S-Adenosyl-L-homocysteine + Precorrin 5 (R05181, EC 2.1.1.133). Catalysed by precorrin-4/cobalt-precorrin-4 C11-methyltransferase: G155_17570.
(6) Precorrin 5 => Precorrin 6X. Precorrin 6X + Acetate + S-Adenosyl-L-homocysteine <=> Precorrin 5 + S-Adenosyl-L-methionine + H2O (R05219, EC 2.1.1.152). Catalysed by precorrin-6A synthase: G155_06755.
(7) Precorrin 6X => Precorrin 6Y. Precorrin 6Y + NADP+ <=> Precorrin 6X + NADPH + H+ (R05150, EC 1.3.1.54). Catalysed by precorrin-6A/cobalt-precorrin-6A reductase: G155_17565.
(8) Precorrin 6Y => Precorrin 8X. 2 S-Adenosyl-L-methionine + Precorrin 6Y <=> 2 S-Adenosyl-L-homocysteine + Precorrin 8X + CO2 (R05149, EC 2.1.1.132). Catalysed by precorrin-6B C5,15-methyltransferase / cobalt-precorrin-6B C5,C15-methyltransferase: G155_17575.
(9) Precorrin 8X <=> Hydrogenobyrinate (R05177, EC 5.4.99.61). Catalysed by precorrin-8X/cobalt-precorrin-8 methylmutase: G155_17535.
(10) Hydrogenobyrinate => Hydrogenobyrinate a,c diamide. Hydrogenobyrinate + 2 L-Glutamine + 2 ATP + 2 H2O <=> Hydrogenobyrinate a,c diamide + 2 Orthophosphate + 2 L-Glutamate + 2 ADP (R05224, EC 6.3.5.9). Catalysed by cobyrinic acid a,c-diamide synthase: G155_12295.
(11) Hydrogenobyrinate a,c diamide => Cob(II)yrinate a,c diamide. Hydrogenobyrinate a,c diamide + Cobalt ion + ATP + H2O <=> Cob(II)yrinate a,c diamide + Orthophosphate + ADP + H+ (R05227, EC 6.6.1.2). Catalysed by cobaltochelatase CobN: cobN (G155_17525).

Heme biosynthesis, plants and bacteria, glutamate => heme (module M00121, partly present)
(1) L-Glutamate => L-Glutamyl-tRNA(Glu). tRNA(Glu) + L-Glutamate + ATP <=> L-Glutamyl-tRNA(Glu) + Diphosphate + AMP (R05578, EC 6.1.1.17). Catalysed by glutamyl-tRNA synthetase: G155_11465, G155_28160.
(2) L-Glutamyl-tRNA(Glu) => (S)-4-Amino-5-oxopentanoate. Reaction R04109 (G155_25660), as in step 1 of module M00926.
(3) (S)-4-Amino-5-oxopentanoate => 5-Aminolevulinate. Reaction R02272 (G155_02675, G155_25570), as in step 2 of module M00926.
(4) 5-Aminolevulinate => Porphobilinogen. Reaction R00036 (G155_25645), as in step 3 of module M00926.
(5) Porphobilinogen => Hydroxymethylbilane. Reaction R00084 (G155_25655), as in step 4 of module M00926.
(6) Hydroxymethylbilane => Uroporphyrinogen III. Reaction R03165 (G155_01695, G155_25650), as in step 5 of module M00926.
(7) Uroporphyrinogen III => Coproporphyrinogen III. Reaction R03197 (G155_13090), as in step 6 of module M00926.
(8) Coproporphyrinogen III => Protoporphyrinogen IX. Reaction R03220 or R06895. No gene is listed for this step.
(9) Protoporphyrinogen IX => Protoporphyrin. Protoporphyrinogen IX + 3 Oxygen <=> Protoporphyrin + 3 Hydrogen peroxide (R03222, EC 1.3.3.4). Catalysed by protoporphyrinogen/coproporphyrinogen III oxidase: G155_13095.
(10) Protoporphyrin => Heme. Protoporphyrin + Fe2+ <=> Heme + 2 H+ (R00310, EC 4.98.1.1). Catalysed by protoporphyrin/coproporphyrin ferrochelatase: G155_14300.

Riboflavin biosynthesis, plants and bacteria, GTP => riboflavin/FMN/FAD (module M00125, partly present)
(1) GTP => 2,5-Diamino-6-(5-phospho-D-ribosylamino)pyrimidin-4(3H)-one. GTP + 4 H2O <=> Formate + 2,5-Diamino-6-(5-phospho-D-ribosylamino)pyrimidin-4(3H)-one + 2 Orthophosphate (R00425, EC 3.5.4.25). Catalysed by 3,4-dihydroxy 2-butanone 4-phosphate synthase / GTP cyclohydrolase II: G155_01895, G155_14005.
(2) 2,5-Diamino-6-(5-phospho-D-ribosylamino)pyrimidin-4(3H)-one => 5-Amino-6-(5'-phosphoribosylamino)uracil. 2,5-Diamino-6-(5-phospho-D-ribosylamino)pyrimidin-4(3H)-one + H2O <=> 5-Amino-6-(5'-phosphoribosylamino)uracil + Ammonia (R03459, EC 3.5.4.26). Catalysed by diaminohydroxyphosphoribosylaminopyrimidine deaminase / 5-amino-6-(5-phosphoribosylamino)uracil reductase: G155_13985.
(3) 5-Amino-6-(5'-phosphoribosylamino)uracil => 5-Amino-6-(5'-phospho-D-ribitylamino)uracil. 5-Amino-6-(5'-phospho-D-ribitylamino)uracil + NADP+ <=> 5-Amino-6-(5'-phosphoribosylamino)uracil + NADPH + H+ (R03458, EC 1.1.1.193). Catalysed by diaminohydroxyphosphoribosylaminopyrimidine deaminase / 5-amino-6-(5-phosphoribosylamino)uracil reductase: G155_13985.
